One subsystem of SRR9206504.asm1 (Gibbons-Lab/2021_microbiome_course_data), a genome-scale metabolic model of an organism or community that the file does not name: 3 reactions and 3 genes.
The model file names no subsystems; reactions are grouped by the subsystem or pathway that their identifiers have in BiGG, VMH, KEGG or MetaCyc, so a group may be only a fragment of its pathway.

1. Anthranilate synthase 2, EC 4.1.3.27
   Chorismate + Ammonium => Anthranilate + H2O + H+ + Pyruvate  (cytosol)
   Genes: k141_9_86 or k141_9_87 or (k141_9_86 and k141_9_87)

2. Quinate dehydrogenase  NADP
   NADP+ + Quinate <=> 3-Dehydroquinate + H+ + NADPH  (cytosol)
   Genes: k141_21_71

3. SKDH_1
   3-Dehydroshikimate + H+ + NADH => NAD+ + Shikimate  (cytosol)

Subsystem: Phenylalanine, tyrosine and tryptophan biosynthesis